Lactobacillus rhamnosus strain BFE5264 (Tjmoutinho/Lactobacillus): Purine metabolism
Organism: Lacticaseibacillus rhamnosus
52 reactions and 39 genes.
The model file names no subsystems; reactions are grouped by the subsystem or pathway that their identifiers have in BiGG, VMH, KEGG or MetaCyc, so a group may be only a fragment of its pathway.

1. ATP phosphohydrolase (protein-secreting) (rxn00062_c), EC 3.6.1.15, 3.6.1.3, 3.6.1.5
   H2O + ATP → ADP + Phosphate + H+  (cytosol)
   Genes: 47715_._247_._peg_._1132 or 47715_._247_._peg_._1912

2. guanosine-3',5'-bis(diphosphate) 3'-diphosphohydrolase (rxn00242_c), EC 3.1.7.2
   H2O + Guanosine 3',5'-bis(diphosphate) → PPi + GDP  (cytosol)
   Genes: 47715_._247_._peg_._733

3. ATP:AMP phosphotransferase (rxn00097_c), EC 2.7.4.3
   ATP + AMP + H+ ⇌ 2 ADP  (cytosol)
   Genes: 47715_._247_._peg_._1660

4. 2'-Deoxyguanosine 5'-triphosphate:oxydized-thioredoxin 2'-oxidoreductase (rxn05234_c), EC 1.17.4.2
   GTP + trdrd → H2O + dGTP + trdox  (cytosol)
   Genes: 47715_._247_._peg_._2369

5. ATP:dGDP phosphotransferase (rxn01353_c), EC 2.7.4.6
   ATP + dGDP ⇌ ADP + dGTP  (cytosol)
   Genes: 47715_._247_._peg_._2945

6. ATP:deoxyguanosine 5'-phosphotransferase (rxn01444_c), EC 2.7.1.113
   ATP + Deoxyguanosine ⇌ ADP + H+ + dGMP  (cytosol)
   Genes: (47715_._247_._peg_._411 and 47715_._247_._peg_._411) or 47715_._247_._peg_._411

7. ATP:(d)GMP phosphotransferase (rxn01509_c), EC 2.7.4.12, 2.7.4.8
   ATP + H+ + dGMP ⇌ ADP + dGDP  (cytosol)
   Genes: 47715_._247_._peg_._828 or 47715_._247_._peg_._828

8. 5-phosphoribosylamine:diphosphate phospho-alpha-D-ribosyltransferase (glutamate-amidating) (rxn00790_c), EC 2.4.2.14
   H2O + L-Glutamine + PRPP → PPi + L-Glutamate + H+ + 5-Phosphoribosylamine  (cytosol)
   Genes: 47715_._247_._peg_._960 or 47715_._247_._peg_._2319

9. 5-Phospho-D-ribosylamine:glycine ligase (ADP-forming) (rxn02895_c), EC 6.3.4.13
   ATP + Glycine + 5-Phosphoribosylamine → ADP + Phosphate + H+ + GAR  (cytosol)
   Genes: 47715_._247_._peg_._956

10. 10-Formyltetrahydrofolate:5'-phosphoribosylglycinamide formyltransferase (rxn03004_c), EC 2.1.2.2
   10-Formyltetrahydrofolate + GAR ⇌ H+ + Tetrahydrofolate + N-Formyl-GAR  (cytosol)
   Genes: 47715_._247_._peg_._958 or 47715_._247_._peg_._958

11. 10-Formyltetrahydrofolate:5'-phosphoribosyl-5-amino-4-imidazolecarboxamide formyltransferase (rxn03137_c), EC 2.1.2.3
   10-Formyltetrahydrofolate + AICAR ⇌ Tetrahydrofolate + FAICAR  (cytosol)
   Genes: 47715_._247_._peg_._957 and 47715_._247_._peg_._957

12. IMP 1,2-hydrolase (decyclizing) (rxn00832_c), EC 2.1.2.3, 3.5.4.10
   H2O + IMP ⇌ FAICAR  (cytosol)
   Genes: 47715_._247_._peg_._957 and 47715_._247_._peg_._957

13. 5'-Phosphoribosylformylglycinamide:L-glutamine amido-ligase (ADP-forming) (rxn03084_c), EC 6.3.5.3
   H2O + ATP + L-Glutamine + N-Formyl-GAR → ADP + Phosphate + L-Glutamate + H+ + 5'-Phosphoribosylformylglycinamidine  (cytosol)
   Genes: 47715_._247_._peg_._961 and 47715_._247_._peg_._962 and 47715_._247_._peg_._963

14. 2-(Formamido)-N1-(5-phosphoribosyl)acetamidine cyclo-ligase (ADP-forming) (rxn02937_c), EC 6.3.3.1
   ATP + 5'-Phosphoribosylformylglycinamidine ⇌ ADP + Phosphate + H+ + AIR  (cytosol)
   Genes: 47715_._247_._peg_._959 or 47715_._247_._peg_._959

15. ATP:GDP phosphotransferase (rxn00237_c), EC 2.7.4.6
   ATP + GDP ⇌ ADP + GTP  (cytosol)
   Genes: 47715_._247_._peg_._2945

16. guanosine:phosphate alpha-D-ribosyltransferase (rxn01548_c), EC 2.4.2.1, 2.4.2.15
   Phosphate + Guanosine ⇌ Guanine + Ribose 1-phosphate  (cytosol)
   Genes: 47715_._247_._peg_._2565

17. GMP:diphosphate 5-phospho-alpha-D-ribosyltransferase (rxn00915_c), EC 2.4.2.22, 2.4.2.7, 2.4.2.8
   PRPP + Guanine → PPi + H+ + GMP  (cytosol)
   Genes: 47715_._247_._peg_._1701

18. inosine-5'-phosphate:NADP+ oxidoreductase (aminating) (rxn00837_c), EC 1.6.6.8, 1.7.1.7
   NADPH + 2 H+ + GMP → NADP + NH3 + IMP  (cytosol)
   Genes: 47715_._247_._peg_._58

19. IMP:L-aspartate ligase (GDP-forming) (rxn00838_c), EC 6.3.4.4
   GTP + L-Aspartate + IMP → Phosphate + GDP + 2 H+ + Adenylosuccinate  (cytosol)
   Genes: 47715_._247_._peg_._2365

20. N6-(1,2-dicarboxyethyl)AMP AMP-lyase (fumarate-forming) (rxn00800_c), EC 4.3.2.2
   Adenylosuccinate ⇌ AMP + Fumarate  (cytosol)
   Genes: 47715_._247_._peg_._264 or 47715_._247_._peg_._264

21. 1-(5'-Phosphoribosyl)-5-amino-4-(N-succinocarboxamide)-imidazole AMP-lyase (rxn03136_c), EC 4.3.2.2
   SAICAR ⇌ H+ + Fumarate + AICAR  (cytosol)
   Genes: 47715_._247_._peg_._264 or 47715_._247_._peg_._264

22. IMP:NAD+ oxidoreductase (rxn00834_c), EC 1.1.1.205
   H2O + NAD + IMP ⇌ NADH + H+ + XMP  (cytosol)
   Genes: 47715_._247_._peg_._2499

23. ATP:GMP phosphotransferase (rxn00239_c), EC 2.7.4.8
   ATP + H+ + GMP ⇌ ADP + GDP  (cytosol)
   Genes: 47715_._247_._peg_._828 or 47715_._247_._peg_._828

24. Deoxyguanosine:orthophosphate ribosyltransferase (rxn01446_c), EC 2.4.2.1, 2.4.2.4
   Phosphate + Deoxyguanosine ⇌ Guanine + deoxyribose-1-phosphate  (cytosol)
   Genes: 47715_._247_._peg_._2565

25. Guanine aminohydrolase (rxn01225_c), EC 3.5.4.3
   H2O + H+ + Guanine → NH3 + XAN  (cytosol)
   Genes: 47715_._247_._peg_._341 or 47715_._247_._peg_._1382

26. XMP:pyrophosphate phosphoribosyltransferase (rxn01544_c), EC 2.4.2.22, 2.4.2.8
   PRPP + XAN → PPi + H+ + XMP  (cytosol)
   Genes: 47715_._247_._peg_._1701 or 47715_._247_._peg_._261

27. Xanthosine:orthophosphate ribosyltransferase (rxn01649_c), EC 2.4.2.-, 2.4.2.1
   Phosphate + Xanthosine ⇌ XAN + Ribose 1-phosphate  (cytosol)
   Genes: 47715_._247_._peg_._2565

28. inosine:phosphate alpha-D-ribosyltransferase (rxn01358_c), EC 2.4.2.1, 2.4.2.15
   Phosphate + Inosine ⇌ HYXN + Ribose 1-phosphate  (cytosol)
   Genes: 47715_._247_._peg_._2565

29. IMP:diphosphate phospho-D-ribosyltransferase (rxn00836_c), EC 2.4.2.8
   PRPP + HYXN → PPi + H+ + IMP  (cytosol)
   Genes: 47715_._247_._peg_._1701

30. Deoxyinosine:orthophosphate ribosyltransferase (rxn01985_c), EC 2.4.2.1, 2.4.2.4
   Phosphate + Deoxyinosine ⇌ HYXN + deoxyribose-1-phosphate  (cytosol)
   Genes: 47715_._247_._peg_._2565

31. Deoxyadenosine:orthophosphate ribosyltransferase (rxn01859_c), EC 2.4.2.1
   Phosphate + Deoxyadenosine ⇌ Adenine + deoxyribose-1-phosphate  (cytosol)
   Genes: 47715_._247_._peg_._2565

32. AMP:diphosphate phospho-D-ribosyltransferase (rxn00139_c), EC 2.4.2.7, 2.4.2.8
   PRPP + Adenine → PPi + AMP + H+  (cytosol)
   Genes: 47715_._247_._peg_._751

33. Adenosine:phosphate alpha-D-ribosyltransferase (rxn01138_c), EC 2.4.2.1
   Phosphate + Adenosine ⇌ Adenine + Ribose 1-phosphate  (cytosol)
   Genes: 47715_._247_._peg_._2565

34. urate-3-ribonucleoside:phosphate D-ribosyltransferase (rxn06205_c), EC 2.4.2.16
   Phosphate + Urate-3-ribonucleoside ⇌ Urate + Ribose 1-phosphate  (cytosol)
   Genes: 47715_._247_._peg_._1381

35. 1-(5-Phosphoribosyl)-5-amino-4-carboxyimidazole:L-aspartate ligase (ADP-forming) (rxn03147_c), EC 6.3.2.6
   ATP + L-Aspartate + 5'-Phosphoribosyl-4-carboxy-5-aminoimidazole → ADP + Phosphate + H+ + SAICAR  (cytosol)
   Genes: 47715_._247_._peg_._964 or 47715_._247_._peg_._959

36. ATP:IDP phosphotransferase (rxn00515_c), EC 2.7.4.6
   ATP + IDP ⇌ ADP + ITP  (cytosol)
   Genes: 47715_._247_._peg_._2945

37. ADPribose ribophosphohydrolase (rxn00775_c), EC 3.6.1.-, 3.6.1.13, 3.6.1.21
   H2O + ADPribose → AMP + 2 H+ + ribose-5-phosphate  (cytosol)
   Genes: 47715_._247_._peg_._494 or 47715_._247_._peg_._645

38. ATP:deoxyadenosine 5'-phosphotransferase (rxn01508_c), EC 2.7.1.76
   ATP + Deoxyadenosine ⇌ ADP + H+ + dAMP  (cytosol)
   Genes: 47715_._247_._peg_._411 and 47715_._247_._peg_._411

39. ATP:dAMP phosphotransferase (rxn01127_c), EC 2.7.4.11, 2.7.4.3
   ATP + H+ + dAMP ⇌ ADP + dADP  (cytosol)
   Genes: 47715_._247_._peg_._1660

40. ATP:dADP phosphotransferase (rxn00839_c), EC 2.7.4.6
   ATP + dADP ⇌ ADP + dATP  (cytosol)
   Genes: 47715_._247_._peg_._2945

41. 2'-Deoxyadenosine 5'-diphosphate:oxidized-thioredoxin 2'-oxidoreductase (rxn05231_c), EC 1.17.4.1
   ADP + trdrd → H2O + dADP + trdox  (cytosol)
   Genes: 47715_._247_._peg_._2955 and 47715_._247_._peg_._670 and 47715_._247_._peg_._671

42. ATP:GTP 3'-diphosphotransferase (rxn00303_c), EC 2.7.6.5
   ATP + GTP ⇌ AMP + 2 H+ + Guanosine 5'-triphosphate,3'-diphosphate  (cytosol)
   Genes: 47715_._247_._peg_._733 or 47715_._247_._peg_._49

43. ATP diphosphate-lyase (cyclizing; 3',5'-cyclic-AMP-forming) (rxn00065_c), EC 4.6.1.1
   ATP → PPi + H+ + cAMP  (cytosol)
   Genes: 47715_._247_._peg_._48 or 47715_._247_._peg_._48

44. 2',3'-Cyclic AMP 3'-nucleotidohydrolase (rxn02521_c), EC 3.1.4.16
   H2O + 2',3'-Cyclic AMP → H+ + 3'-AMP  (cytosol)
   Genes: 47715_._247_._peg_._566

45. 2',3'-Cyclic GMP 3'-nucleotidohydrolase (rxn03483_c), EC 3.1.4.16
   H2O + 2',3'-Cyclic GMP → H+ + Gp  (cytosol)
   Genes: 47715_._247_._peg_._566

46. ATP:adenosine 5'-phosphotransferase (rxn00134_c), EC 2.7.1.20, 2.7.1.74
   ATP + Adenosine ⇌ ADP + AMP + H+  (cytosol)
   Genes: 47715_._247_._peg_._909

47. 2'-Deoxyguanosine 5'-diphosphate:oxidized-thioredoxin 2'-oxidoreductase (rxn05233_c), EC 1.17.4.1
   GDP + trdrd → H2O + dGDP + trdox  (cytosol)
   Genes: 47715_._247_._peg_._2955 and 47715_._247_._peg_._670 and 47715_._247_._peg_._671

48. 5-Hydroxyisourate amidohydrolase (rxn04453_c), EC 3.5.2.17
   H2O + 5-Hydroxyisourate → H+ + 5-Hydroxy-2-oxo-4-ureido-2,5-dihydro-1H-imidazole-5-carboxylate  (cytosol)
   Genes: 47715_._247_._peg_._656

49. rxn04457 (rxn04457_c)
   5-Hydroxy-2-oxo-4-ureido-2,5-dihydro-1H-imidazole-5-carboxylate → CO2 + (R)-Allantoin  (cytosol)

50. Deoxyadenosine aminohydrolase (rxn01858_c), EC 3.5.4.4
   H2O + H+ + Deoxyadenosine → NH3 + Deoxyinosine  (cytosol)
   Genes: 47715_._247_._peg_._1382

51. Adenosine aminohydrolase (rxn01137_c), EC 3.5.4.4
   H2O + H+ + Adenosine → NH3 + Inosine  (cytosol)
   Genes: 47715_._247_._peg_._1382

52. 2'-Deoxyadenosine 5'-triphosphate:oxydized-thioredoxin 2'-oxidoreductase (rxn05232_c), EC 1.17.4.2
   ATP + trdrd → H2O + dATP + trdox  (cytosol)
   Genes: 47715_._247_._peg_._2369